Galactose metabolism in an organism or community that the file does not name
Subsystem of SRR9274614.asm1 (Gibbons-Lab/2021_microbiome_course_data), a genome-scale metabolic model of an organism or community that the file does not name. It holds 3 reactions and 2 genes.
The model file names no subsystems; reactions are grouped by the subsystem or pathway that their identifiers have in BiGG, VMH, KEGG or MetaCyc, so a group may be only a fragment of its pathway.

reaction | equation | compartment | EC | gene rule | PMID
GAL6PI: Galactose-6-phosphate isomerase | D-Galactose 6-phosphate <-> D-Tagatose 6-phosphate | cytosol | - | - | -
GALT: Galactose 1 phosphate uridylyltransferase | Alpha-D-Galactose 1-phosphate + H+ + UTP <-> Diphosphate + UDPgalactose | cytosol | 2.7.7.10, 2.7.7.64 | k141_41_27 | -
RAFGH: Raffinose galactohydrolase | H2O + Raffinose -> D-Galactose + Sucrose | cytosol | 3.2.1.22 | k141_50_8 | -